SRR9274669.asm1 (Gibbons-Lab/2021_microbiome_course_data): Purine and Pyrimidine Biosynthesis
Organism: an organism or community that the file does not name
28 reactions and 30 genes.
The model file names no subsystems; reactions are grouped by the subsystem or pathway that their identifiers have in BiGG, VMH, KEGG or MetaCyc, so a group may be only a fragment of its pathway.

1. Adenylosuccinate synthase, EC 6.3.4.4
   L-Aspartate + GTP + IMP -> N6-(1,2-Dicarboxyethyl)-AMP + GDP + 2 H+ + Phosphate  (cytosol)
   Genes: k141_249_16
   Rhea 15753, 15754; KEGG R01135; MetaNetX MNXR95495

2. Adenylsuccinate lyase, EC 4.3.2.2
   N6-(1,2-Dicarboxyethyl)-AMP <-> AMP + Fumarate  (cytosol)
   Genes: k141_202_6
   Rhea 16853, 16854; KEGG R01083; MetaNetX MNXR95493

3. Adenylosuccinate lyase, EC 4.3.2.2
   (S)-2-[5-Amino-1-(5-phospho-D-ribosyl)imidazole-4-carboxamido]succinate <-> 5-Amino-1-(5-Phospho-D-ribosyl)imidazole-4-carboxamide + Fumarate  (cytosol)
   Genes: k141_202_6
   Rhea 23920, 23921; KEGG R04559; MetaNetX MNXR108966

4. Phosphoribosylaminoimidazolecarboxamide formyltransferase, EC 2.1.2.3
   10-Formyltetrahydrofolate + 5-Amino-1-(5-Phospho-D-ribosyl)imidazole-4-carboxamide <-> 5-Formamido-1-(5-phospho-D-ribosyl)imidazole-4-carboxamide + 5,6,7,8-Tetrahydrofolate  (cytosol)
   Genes: k141_219_30 or k141_28_51
   Rhea 22192, 22193; KEGG R04560; MetaNetX MNXR95639

5. IMP cyclohydrolase, EC 2.1.2.3, 3.5.4.10
   H2O + IMP <-> 5-Formamido-1-(5-phospho-D-ribosyl)imidazole-4-carboxamide  (cytosol)
   Genes: k141_219_30 or k141_28_51
   Rhea 18445, 18446; KEGG R01127; MetaNetX MNXR100783

6. Phosphoribosylglycinamide formyltransferase, EC 2.1.2.2
   10-Formyltetrahydrofolate + N1-(5-Phospho-D-ribosyl)glycinamide <-> N2-Formyl-N1-(5-phospho-D-ribosyl)glycinamide + H+ + 5,6,7,8-Tetrahydrofolate  (cytosol)
   Genes: k141_193_27 or k141_201_14 or k141_233_25 or k141_36_8
   Rhea 15053, 15054; KEGG R04325; MetaNetX MNXR99623

7. Phosphoribosylformylglycinamidine synthase, EC 6.3.5.3
   ATP + N2-Formyl-N1-(5-phospho-D-ribosyl)glycinamide + L-Glutamine + H2O -> ADP + 2-(Formamido)-N1-(5-phospho-D-ribosyl)acetamidine + L-Glutamate + 2 H+ + Phosphate  (cytosol)
   Genes: k141_149_7
   Rhea 17129, 17130; MetaNetX MNXR138721

8. Phosphoribosylaminoimidazole synthase, EC 6.3.3.1
   ATP + 2-(Formamido)-N1-(5-phospho-D-ribosyl)acetamidine -> ADP + 5-amino-1-(5-phospho-D-ribosyl)imidazole + H+ + Phosphate  (cytosol)
   Genes: k141_36_8
   Rhea 23032, 23033; MetaNetX MNXR138720

9. Phosphoribosylaminoimidazole carboxylase, EC 6.3.4.18
   5-amino-1-(5-phospho-D-ribosyl)imidazole + ATP + Bicarbonate -> 5-phosphoribosyl-5-carboxyaminoimidazole + ADP + H+ + Phosphate  (cytosol)
   Genes: k141_201_14 or k141_230_20
   Rhea 19317, 19318; MetaNetX MNXR95644

10. Phosphoribosylaminoimidazole carboxylase (mutase rxn), EC 5.4.99.18
   5-amino-1-(5-phospho-D-ribosyl)imidazole-4-carboxylate <-> 5-phosphoribosyl-5-carboxyaminoimidazole  (cytosol)
   Genes: k141_230_20
   Rhea 13193, 13194; KEGG R07405; MetaNetX MNXR95645

11. Fumarate dependent DHORD, EC 1.3.98.1
   (S)-Dihydroorotate + Fumarate -> Orotate + Succinate  (cytosol)
   Genes: k141_48_1 or k141_54_30
   Rhea 30059, 30060; KEGG R01867; MetaNetX MNXR97425

12. Orotate phosphoribosyltransferase, EC 2.4.2.10
   Orotidine 5'-phosphate + Diphosphate <-> Orotate + 5-Phospho-alpha-D-ribose 1-diphosphate  (cytosol)
   Genes: k141_247_13
   Rhea 10380, 10381; KEGG R01870; MetaNetX MNXR102231

13. Glutamine phosphoribosyldiphosphate amidotransferase, EC 2.4.2.14
   L-Glutamine + H2O + 5-Phospho-alpha-D-ribose 1-diphosphate -> L-Glutamate + Diphosphate + 5-Phospho-beta-D-ribosylamine  (cytosol)
   Genes: k141_15_5 or k141_28_14
   Rhea 14905, 14906; KEGG R01072; MetaNetX MNXR100287

14. Phosphoribosylglycinamide synthase, EC 6.3.4.13
   ATP + Glycine + 5-Phospho-beta-D-ribosylamine <-> ADP + N1-(5-Phospho-D-ribosyl)glycinamide + H+ + Phosphate  (cytosol)
   Genes: k141_36_8
   KEGG R04144; MetaNetX MNXR103139

15. GAR transformylase-T, EC 2.1.2.-
   ATP + Formate + N1-(5-Phospho-D-ribosyl)glycinamide -> ADP + N2-Formyl-N1-(5-phospho-D-ribosyl)glycinamide + H+ + Phosphate  (cytosol)
   Genes: k141_193_27 or k141_201_14
   Rhea 24829, 24830; KEGG R06974; MetaNetX MNXR100042

16. Aspartate carbamoyltransferase, EC 2.1.3.2
   L-Aspartate + Carbamoyl phosphate -> N-Carbamoyl-L-aspartate + H+ + Phosphate  (cytosol)
   Genes: k141_161_17 or k141_28_12
   Rhea 20013, 20014; KEGG R01397; MetaNetX MNXR96080

17. Dihydroorotase, EC 3.5.2.3
   (S)-Dihydroorotate + H2O <-> N-Carbamoyl-L-aspartate + H+  (cytosol)
   Genes: k141_121_29 or k141_230_7 or k141_28_12 or k141_3_1
   Rhea 24296, 24297; KEGG R01993; MetaNetX MNXR97428

18. CTP synthase (glutamine), EC 6.3.4.2
   ATP + L-Glutamine + H2O + UTP -> ADP + CTP + L-Glutamate + 2 H+ + Phosphate  (cytosol)
   Genes: k141_191_47
   Rhea 26426, 26427; KEGG R00573; MetaNetX MNXR96945

19. Dihydoorotic acid dehydrogenase (quinone8)
   (S)-Dihydroorotate + Ubiquinone-8 -> Orotate + Ubiquinol-8  (cytosol)
   Genes: k141_48_2 or (k141_48_1 and k141_48_2)
   Rhea 28687, 28688; MetaNetX MNXR97418

20. Dihydroorotic acid (menaquinone-8)
   (S)-Dihydroorotate + Menaquinone 8 -> Menaquinol 8 + Orotate  (cytosol)
   Genes: k141_48_1 and k141_48_2
   Rhea 29199, 29200; MetaNetX MNXR97421

21. Dihydoorotic acid dehydrogenase  irreversible, EC 1.3.99.11
   (S)-Dihydroorotate + O2 -> Hydrogen peroxide + Orotate  (cytosol)
   Genes: k141_48_1 or (k141_48_1 and k141_48_2)
   Rhea 15441, 15442; MetaNetX MNXR97426

22. IMP dehydrogenase, EC 1.1.1.205
   H2O + IMP + NAD+ -> H+ + NADH + Xanthosine 5'-phosphate  (cytosol)
   Genes: k141_202_22
   Rhea 11708, 11709; KEGG R01130; MetaNetX MNXR100830

23. GMP synthase, EC 6.3.5.2
   ATP + Ammonium + Xanthosine 5'-phosphate -> AMP + GMP + 2 H+ + Diphosphate  (cytosol)
   Genes: k141_156_13
   Rhea 18301, 18302; KEGG R01230; MetaNetX MNXR100383

24. Guanylate kinase  GMPdATP, EC 2.7.4.8
   DATP + GMP <-> DADP + GDP  (cytosol)
   Genes: k141_100_65
   MetaNetX MNXR100145

25. GMP synthase, EC 6.3.5.2
   ATP + L-Glutamine + H2O + Xanthosine 5'-phosphate -> AMP + L-Glutamate + GMP + 2 H+ + Diphosphate  (cytosol)
   Genes: k141_156_13
   Rhea 11680, 11681; KEGG R01231; MetaNetX MNXR100384

26. Orotidine-5'-phosphate decarboxylase, EC 4.1.1.23
   H+ + Orotidine 5'-phosphate -> CO2 + UMP  (cytosol)
   Genes: k141_167_15
   Rhea 11596, 11597; KEGG R00965; MetaNetX MNXR102190

27. Phosphoribosylaminoimidazolesuccinocarboxamide synthase, EC 6.3.2.6
   5-amino-1-(5-phospho-D-ribosyl)imidazole-4-carboxylate + L-Aspartate + ATP -> (S)-2-[5-Amino-1-(5-phospho-D-ribosyl)imidazole-4-carboxamido]succinate + ADP + H+ + Phosphate  (cytosol)
   Genes: k141_167_5
   Rhea 22628, 22629; KEGG R04591; MetaNetX MNXR108987

28. YUMP synthetase
   Alpha-D-Ribose 5-phosphate + Uracil <-> H2O + Pseudouridine 5 phosphate  (cytosol)
   Genes: k141_214_5 or (k141_202_5 and k141_247_32)
   MetaNetX MNXR103310